Pathway: Nucleotide metabolism - Microbacterium sp. PAMC22086
KEGG pathway mipp01232
Organism: Microbacterium sp. PAMC22086 (Prokaryotes > Bacteria > Actinomycetota > Microbacterium)
The steps and any description are KEGG's general ones. This genome's genes are matched to them by orthology.
Only part of this genome's gene assignments is listed here.
Class: Pathway map

Reactions:
* ADP => dADP. dADP + Thioredoxin disulfide + H2O <=> Thioredoxin + ADP (R02017, EC 1.17.4.1). Catalysed by ribonucleoside-diphosphate reductase alpha chain: nrdE (KY497_08190).
* GDP => dGDP. dGDP + Thioredoxin disulfide + H2O <=> GDP + Thioredoxin (R02019, EC 1.17.4.1). Catalysed by ribonucleoside-diphosphate reductase alpha chain: nrdE.
* CDP => dCDP. dCDP + Thioredoxin disulfide + H2O <=> Thioredoxin + CDP (R02024, EC 1.17.4.1). Catalysed by ribonucleoside-diphosphate reductase alpha chain: nrdE.
* UDP <=> dUDP. dUDP + Thioredoxin disulfide + H2O <=> Thioredoxin + UDP (R02018, EC 1.17.4.1). Catalysed by ribonucleoside-diphosphate reductase alpha chain: nrdE.
* dTMP => dTDP. ATP + dTMP <=> ADP + dTDP (R02094, EC 2.7.4.9). Catalysed by dTMP kinase: tmk (KY497_07405).
* Hypoxanthine => IMP. IMP + Diphosphate <=> Hypoxanthine + 5-Phospho-alpha-D-ribose 1-diphosphate (R01132, EC 2.4.2.8). Catalysed by hypoxanthine phosphoribosyltransferase: hpt (KY497_01125).
* Guanine => GMP. GMP + Diphosphate <=> Guanine + 5-Phospho-alpha-D-ribose 1-diphosphate (R01229, EC 2.4.2.8). Catalysed by hypoxanthine phosphoribosyltransferase: hpt.
* dUMP => dUDP. ATP + dUMP <=> ADP + dUDP (R02098, EC 2.7.4.9). Catalysed by dTMP kinase: tmk.
* dCTP => dUTP. dCTP + H2O <=> dUTP + Ammonia (R02325, EC 3.5.4.13). Catalysed by dCTP deaminase: dcd (KY497_04540).
* Xanthine => Xanthosine 5'-phosphate. Xanthosine 5'-phosphate + Diphosphate <=> Xanthine + 5-Phospho-alpha-D-ribose 1-diphosphate (R02142, EC 2.4.2.8). Catalysed by hypoxanthine phosphoribosyltransferase: hpt.
